Reactions with no subsystem in Escherichia coli str. K-12 substr. MG1655
Subsystem of m9-EX_fru_e:10.0-deletion_crpContext_Model (extrevaro/e-merlin), a genome-scale metabolic model of Escherichia coli str. K-12 substr. MG1655. It holds 4 reactions and 9 genes.

- Protein disulfide isomerase II (oxidized) + 2 Reduced glutathione -> Protein disulfide isomerase II (reduced) + Oxidized glutathione in the periplasm. DsbC:glutathione thiotransferase, encoded by dsbC.
- Fused thiol:disulfide interchange protein (oxidized) + Reduced thioredoxin -> Fused thiol:disulfide interchange protein (reduced) + Oxidized thioredoxin in the cytosol. DsbD reductase, encoded by (trxC and dsbD) or (trxA and dsbD).
- Glutaredoxin (oxidized) + 2 Reduced glutathione -> Glutaredoxin (reduced) + Oxidized glutathione in the cytosol. Glutaredoxin reductase (EC 1.8.4.2), encoded by grxA or grxB or grxD or grxC.
- 2 H+ + 2 Superoxide anion -> Hydrogen peroxide + O2 in the periplasm. Superoxide dismutase (EC 1.15.1.1), encoded by sodC. Closed in the default model.